Cardiolipin Biosynthesis CL(a-13:0/i-12:0/i-14:0/a-17:0) (SMP0045403, PW046309)

Organism: Homo sapiens
Category: Disease

Reactions and transport:
1. NADH + Dihydroxyacetone phosphate + Hydrogen Ion => NAD + Glycerol 3-phosphate; catalyst: Glycerol-3-phosphate dehydrogenase [NAD(+)], cytoplasmic (GPD1)
2. Anteisotridecanoyl-CoA + Glycerol 3-phosphate => Coenzyme A + LPA(a-13:0/0:0); catalyst: Glycerol-3-phosphate acyltransferase 1, mitochondrial (GPAM)
3. Isododecanoyl-CoA + LPA(a-13:0/0:0) => Coenzyme A + PA(a-13:0/i-12:0); catalyst: 1-acyl-sn-glycerol-3-phosphate acyltransferase epsilon (AGPAT5)
4. PA(a-13:0/i-12:0) + Cytidine triphosphate => CDP-DG(a-13:0/i-12:0) + Pyrophosphate; catalyst: Phosphatidate cytidylyltransferase 2 (CDS2); EC 2.7.7.41
5. CDP-DG(a-13:0/i-12:0) + Glycerol 3-phosphate => Cytidine monophosphate + PGP(a-13:0/i-12:0); catalyst: CDP-diacylglycerol--glycerol-3-phosphate 3-phosphatidyltransferase, mitochondrial (PGS1); EC 2.7.8.5
6. Water + PGP(a-13:0/i-12:0) => PG(a-13:0/i-12:0) + Phosphate; catalyst: Phosphatidylglycerophosphatase and protein-tyrosine phosphatase 1 (PTPMT1)
7. CDP-DG(i-14:0/a-17:0) + PG(a-13:0/i-12:0) => Cytidine monophosphate + CL(a-13:0/i-12:0/i-14:0/a-17:0); catalyst: Cardiolipin synthase (CRLS1)

Linked pathways:
Glycolysis via Dihydroxyacetone phosphate

Proteins:
Phosphatidate cytidylyltransferase 2 (CDS2, O95674); Cardiolipin synthase (CRLS1, Q9UJA2); CDP-diacylglycerol--glycerol-3-phosphate 3-phosphatidyltransferase, mitochondrial (PGS1, Q32NB8); Glycerol-3-phosphate acyltransferase 1, mitochondrial (GPAM, Q9HCL2); Glycerol-3-phosphate dehydrogenase [NAD(+)], cytoplasmic (GPD1, P21695); Phosphatidylglycerophosphatase and protein-tyrosine phosphatase 1 (PTPMT1, Q8WUK0); 1-acyl-sn-glycerol-3-phosphate acyltransferase epsilon (AGPAT5, Q9NUQ2)

Metabolites:
Anteisotridecanoyl-CoA; CDP-DG(a-13:0/i-12:0); CDP-DG(i-14:0/a-17:0); CL(a-13:0/i-12:0/i-14:0/a-17:0); Coenzyme A; Cytidine monophosphate; Cytidine triphosphate; Dihydroxyacetone phosphate; Glycerol 3-phosphate; Hydrogen Ion; Isododecanoyl-CoA; LPA(a-13:0/0:0); NAD; NADH; PA(a-13:0/i-12:0); PG(a-13:0/i-12:0); PGP(a-13:0/i-12:0); Phosphate; Pyrophosphate; Water

Description:
Cardiolipin (CL) is an important component of the inner mitochondrial membrane where it constitutes about 20% of the total lipid composition. It is essential for the optimal function of numerous enzymes that are involved in mitochondrial energy metabolism. (Wikipedia) Cardiolipin biosynthesis occurs mainly in the mitochondria, but there also exists an alternative synthesis route for CDP-diacylglycerol that takes place in the endoplasmic reticulum. This second route may supplement this pathway. All membrane-localized enzymes are coloured dark green in the image. First, dihydroxyacetone phosphate (or glycerone phosphate) from glycolysis is used by the cytosolic enzyme glycerol-3-phosphate dehydrogenase [NAD(+)] to synthesize sn-glycerol 3-phosphate. Second, the mitochondrial outer membrane enzyme glycerol-3-phosphate acyltransferase esterifies an acyl-group to the sn-1 position of sn-glycerol 3-phosphate to form 1-acyl-sn-glycerol 3-phosphate (lysophosphatidic acid or LPA). Third, the enzyme 1-acyl-sn-glycerol-3-phosphate acyltransferase converts LPA into phosphatidic acid (PA or 1,2-diacyl-sn-glycerol 3-phosphate) by esterifying an acyl-group to the sn-2 position of the glycerol backbone. PA is then transferred to the inner mitochondrial membrane to continue cardiolipin synthesis. Fourth, magnesium-dependent phosphatidate cytidylyltransferase catalyzes the conversion of PA into CDP-diacylglycerol. Fifth, CDP-diacylglycerol--glycerol-3-phosphate 3-phosphatidyltransferase synthesizes phosphatidylglycerophosphate (PGP). Sixth, phosphatidylglycerophosphatase and protein-tyrosine phosphatase dephosphorylates PGP to form phosphatidylglycerol (PG). Last, cardiolipin synthase catalyzes the synthesis of cardiolipin by transferring a phosphatidyl group from a second CDP-diacylglycerol to PG. It requires a divalent metal cation cofactor. Newly synthesized cardiolipins undergo remodeling, a process carried out by the enzyme tafazzin. A mutated tafazzin gene disrupts this post-synthetic remodeling and causes Barth syndrome (BTHS), an X-linked human disease (PMID: 16973164). BTHS patients seem to lack acyl specificity and consequently, many potential cardiolipin species can exist (PMID: 16226238).

References:
PMID 16678169, PMID 21173190, PMID 22409430, PMID 18238778, PMID 16460752, PMID 24549054, PMID 7772607, PMID 14702039, PMID 17974005